Starch and sucrose metabolism in Escherichia coli 96 0109
Subsystem of AGORA2 Escherichia coli 96 0109, a genome-scale metabolic model of Escherichia coli 96 0109, version 2.01. It holds 27 reactions and 28 genes.

- cellobiose + H2O → 2 D-glucose in the cytosol. 1,4-beta-D-Glucan glucohydrolase (EC 3.2.1.21), encoded by WP_000871478.1.
- H2O + alpha-Methyl-D-glucoside ⇌ D-glucose + methanol in the cytosol. beta-glucosidase (methyl-alpha-D-glucoside) (EC 3.2.1.21), encoded by WP_000871478.1.
- H2O + beta-Methylglucoside ⇌ D-glucose + methanol in the cytosol. beta-glucosidase (EC 3.2.1.21), encoded by WP_000871478.1.
- Maltose + phosphate ⇌ beta D-Glucose 1-phosphate + D-glucose in the cytosol. Maltose phosphorylase (EC 2.4.1.8), encoded by BE05_RS11215 and BE05_RS11215.
- phosphate + Trehalose ⇌ beta D-Glucose 1-phosphate + D-glucose in the cytosol. alpha,alpha-Trehalose:orthophosphate beta-D-glucosyltransferase (EC 2.4.1.64), encoded by BE05_RS11215 and BE05_RS11215.
- 2 Sucrose ⇌ 1F-beta-D-Fructosylsucrose + D-glucose in the cytosol. Sucrose:sucrose 1F-beta-D-fructosyltransferase, encoded by BE05_RS06425 or WP_001301736.1.
- ATP + cellobiose → 6-Phospho-beta-D-glucosyl-(1,4)-D-glucose + ADP + H+ in the cytosol. beta-glucoside kinase, cellobiose kinase, encoded by WP_001116570.1 or BE05_RS08675.
- ADP alpha-D-glucoside(2-) → ADP + Glycogen + H+ in the cytosol. glycogen synthase (ADPGlc) (EC 2.4.1.21), encoded by BE05_RS23210.
- Glycogen + phosphate → D-Glucose 1-phosphate in the cytosol. glycogen phosphorylase, encoded by BE05_RS23135 or (WP_000081903.1 or WP_000993447.1 or BE05_RS23205).
- 3-Phospho-D-glyceroyl phosphate + D-Glucose 1-phosphate → 3-Phospho-D-glycerate + Alpha-D-Glucose 1,6-bisphosphate in the cytosol. 3 phospho D glyceroyl phosphate alpha D glucose 1 phosphate 6 phosphotransferase, encoded by BE05_RS26300.
- 2 D-Glucose 1-phosphate + H+ → Alpha-D-Glucose 1,6-bisphosphate + D-glucose in the cytosol. D Glucose 1 phosphate D glucose 1 phosphate 6 phosphotransferase irreversible, encoded by WP_001301733.1.
- maltopentaose + phosphate ⇌ D-Glucose 1-phosphate + Maltotetraose in the cytosol. Maltodextrin phosphorylase (maltopentaose) (EC 2.4.1.1), encoded by BE05_RS23135.
- Maltohexaose + phosphate ⇌ D-Glucose 1-phosphate + maltopentaose in the cytosol. Maltodextrin phosphorylase (maltohexaose) (EC 2.4.1.1), encoded by BE05_RS23135.
- maltoheptaose + phosphate ⇌ D-Glucose 1-phosphate + Maltohexaose in the cytosol. Maltodextrin phosphorylase (maltoheptaose) (EC 2.4.1.1), encoded by BE05_RS23135.
- Maltose + Maltohexaose → D-glucose + maltoheptaose in the cytosol. Amylomaltase (maltohexaose) (EC 2.4.1.25), encoded by BE05_RS23130.
- Maltose + maltopentaose → D-glucose + Maltohexaose in the cytosol. Amylomaltase (maltopentaose) (EC 2.4.1.25), encoded by BE05_RS23130.
- Maltose + Maltotetraose → D-glucose + maltopentaose in the cytosol. Amylomaltase (maltotetraose) (EC 2.4.1.25), encoded by BE05_RS23130.
- H2O + Maltose 6-phosphate → D-Glucose 6-phosphate + D-glucose in the cytosol. maltose-6-phosphate hydrolase (EC 3.2.1.122), encoded by BE05_RS25075.
- D-Glucose 6-phosphate + UDPglucose → H+ + alpha,alpha-Trehalose 6-phosphate + UDP in the cytosol. alpha,alpha-trehalose-phosphate synthase (UDP-forming) (EC 2.4.1.15), encoded by BE05_RS14645.
- H2O + alpha,alpha-Trehalose 6-phosphate → D-Glucose 6-phosphate + D-glucose in the cytosol. trehalose-6-phosphate hydrolase (EC 3.2.1.93), encoded by BE05_RS28060.
- H2O + alpha,alpha-Trehalose 6-phosphate → phosphate + Trehalose in the cytosol. trehalose-phosphatase (EC 3.1.3.12), encoded by BE05_RS14650.
- Trehalose ⇌ Maltose in the cytosol. maltose trehalose isomerase (EC 5.4.99.16), encoded by WP_000064252.1 or BE05_RS20645.
- Maltose + maltotriose → D-glucose + Maltotetraose in the cytosol. Amylomaltase (maltotriose) (EC 2.4.1.25), encoded by BE05_RS23130.
- H2O + Maltose → 2 D-glucose in the cytosol. Alpha-Glucosidase (EC 3.2.1.20), encoded by (WP_000380861.1 or WP_000695517.1) or BE05_RS03255.
- Acetyl-CoA + Maltose ⇌ Acetyl-maltose + CoA in the cytosol. maltose O-acetyltransferase (EC 2.3.1.79), encoded by BE05_RS03565 or WP_000102553.1.
- H2O + Trehalose → 2 D-glucose in the cytosol. Alpha, Alpha-Trehalase (EC 3.2.1.28), encoded by WP_000934216.1 or BE05_RS23880.
- H2O + UDPglucose → D-Glucose 1-phosphate + 2 H+ + UMP in the cytosol. UDPglucose Pyrophosphohydrolase (EC 3.6.1.45, 3.6.1.8, 3.6.1.9), encoded by BE05_RS03670.